Glycine, serine and threonine metabolism - Sphingopyxis sp. FD7
KEGG pathway spfd00260
Organism: Sphingopyxis sp. FD7 (Prokaryotes > Bacteria > Alphaproteobacteria > Sphingopyxis)
Genes are placed on KEGG's reference pathway by orthology. The organism may not use every step.
Only part of this genome's gene assignments is listed here.
Class: Metabolism > Amino acid metabolism

Threonine biosynthesis, aspartate => homoserine => threonine (module M00018, complete in this genome)
(1) L-Aspartate => 4-Phospho-L-aspartate. ATP + L-Aspartate <=> ADP + 4-Phospho-L-aspartate (R00480, EC 2.7.2.4). Catalysed by aspartate kinase: SPYCA_2987.
(2) 4-Phospho-L-aspartate => L-Aspartate 4-semialdehyde. L-Aspartate 4-semialdehyde + Orthophosphate + NADP+ <=> 4-Phospho-L-aspartate + NADPH + H+ (R02291, EC 1.2.1.11). Catalysed by aspartate-semialdehyde dehydrogenase: asd (SPYCA_3416).
(3) L-Aspartate 4-semialdehyde <=> L-Homoserine. L-Homoserine + NAD+ <=> L-Aspartate 4-semialdehyde + NADH + H+ (R01773, EC 1.1.1.3). Catalysed by homoserine dehydrogenase: SPYCA_2625. Alternatively: L-Homoserine + NADP+ <=> L-Aspartate 4-semialdehyde + NADPH + H+ (R01775, EC 1.1.1.3). Catalysed by homoserine dehydrogenase: SPYCA_2625.
(4) L-Homoserine => O-Phospho-L-homoserine. ATP + L-Homoserine <=> ADP + O-Phospho-L-homoserine (R01771, EC 2.7.1.39). Catalysed by homoserine kinase type II: SPYCA_1036.
(5) O-Phospho-L-homoserine => L-Threonine. O-Phospho-L-homoserine + H2O <=> L-Threonine + Orthophosphate (R01466, EC 4.2.3.1). Catalysed by threonine synthase: SPYCA_1542.

Ectoine biosynthesis, aspartate => ectoine (module M00033, complete in this genome)
(1) L-Aspartate => 4-Phospho-L-aspartate. Reaction R00480 (SPYCA_2987), as in step 1 of module M00018.
(2) 4-Phospho-L-aspartate => L-Aspartate 4-semialdehyde. Reaction R02291 (asd), as in step 2 of module M00018.
(3) L-Aspartate 4-semialdehyde => L-2,4-Diaminobutanoate. L-Glutamate + L-Aspartate 4-semialdehyde <=> 2-Oxoglutarate + L-2,4-Diaminobutanoate (R06977, EC 2.6.1.76). Catalysed by diaminobutyrate-2-oxoglutarate transaminase: SPYCA_2990.
(4) L-2,4-Diaminobutanoate => N(gamma)-Acetyldiaminobutyrate. L-2,4-Diaminobutanoate + Acetyl-CoA <=> N(gamma)-Acetyldiaminobutyrate + CoA (R06978, EC 2.3.1.178). Catalysed by L-2,4-diaminobutyric acid acetyltransferase: SPYCA_2991.
(5) N(gamma)-Acetyldiaminobutyrate => Ectoine. N(gamma)-Acetyldiaminobutyrate <=> H2O + Ectoine (R06979, EC 4.2.1.108). Catalysed by L-ectoine synthase: ectC (SPYCA_2989).

Serine biosynthesis, glycerate-3P => serine (module M00020, complete in this genome)
(1) 3-Phospho-D-glycerate <=> 3-Phosphonooxypyruvate. 3-Phospho-D-glycerate + NAD+ <=> 3-Phosphonooxypyruvate + NADH + H+ (R01513, EC 1.1.1.95). Catalysed by D-3-phosphoglycerate dehydrogenase / 2-oxoglutarate reductase: SPYCA_2291.
(2) 3-Phosphonooxypyruvate <=> O-Phospho-L-serine. O-Phospho-L-serine + 2-Oxoglutarate <=> 3-Phosphonooxypyruvate + L-Glutamate (R04173, EC 2.6.1.52). Catalysed by phosphoserine aminotransferase: SPYCA_2290.
(3) O-Phospho-L-serine => L-Serine. O-Phospho-L-serine + H2O <=> L-Serine + Orthophosphate (R00582, EC 3.1.3.3). Catalysed by phosphoserine phosphatase: SPYCA_1686.

Further reactions
* Glycine <=> L-Serine. 5,10-Methylenetetrahydrofolate + Glycine + H2O <=> Tetrahydrofolate + L-Serine (R00945, EC 2.1.2.1). Catalysed by glycine hydroxymethyltransferase: glyA (SPYCA_1784).
* L-Serine => Pyruvate. L-Serine <=> Pyruvate + Ammonia (R00220, EC 4.3.1.17). Catalysed by L-serine dehydratase: SPYCA_2372.
* Glycine + Lipoylprotein <=> [Protein]-S8-aminomethyldihydrolipoyllysine + CO2 (R03425, EC 1.4.4.2). Catalysed by glycine cleavage system P protein (glycine dehydrogenase) subunit 1: SPYCA_0662.
* [Protein]-S8-aminomethyldihydrolipoyllysine + Tetrahydrofolate <=> Dihydrolipoylprotein + 5,10-Methylenetetrahydrofolate + Ammonia (R04125, EC 2.1.2.10). Catalysed by glycine cleavage system T protein (aminomethyltransferase): gcvT (SPYCA_0659).
* Ectoine => 5-Hydroxyectoine. Ectoine + 2-Oxoglutarate + Oxygen <=> 5-Hydroxyectoine + Succinate + CO2 (R08050, EC 1.14.11.55). Catalysed by ectoine hydroxylase: SPYCA_2988.
* L-Threonine <=> Glycine. L-Threonine <=> Glycine + Acetaldehyde (R00751, EC 4.1.2.48). Catalysed by threonine aldolase: SPYCA_2326.
* Glycine => 5-Aminolevulinate. Succinyl-CoA + Glycine <=> 5-Aminolevulinate + CoA + CO2 (R00830, EC 2.3.1.37). Catalysed by 5-aminolevulinate synthase: hemA (SPYCA_1106).
* Glycine <=> L-Allothreonine. L-Allothreonine <=> Glycine + Acetaldehyde (R06171, EC 4.1.2.48). Catalysed by threonine aldolase: SPYCA_2326.
* L-Serine => Phosphatidylserine. CDP-diacylglycerol + L-Serine <=> CMP + Phosphatidylserine (R01800, EC 2.7.8.8). Catalysed by CDP-diacylglycerol---serine O-phosphatidyltransferase: SPYCA_0560.
* L-Serine => L-Tryptophan. L-Serine + Indoleglycerol phosphate <=> L-Tryptophan + D-Glyceraldehyde 3-phosphate + H2O (R02722, EC 4.2.1.20). Catalysed by tryptophan synthase alpha chain: trpA (SPYCA_1593).
* 2-Phospho-D-glycerate <=> 3-Phospho-D-glycerate (R01518, EC 5.4.2.11). Catalysed by 2,3-bisphosphoglycerate-dependent phosphoglycerate mutase: SPYCA_3112.

Other genes on the map
* SPYCA_0660: glycine cleavage system H protein [K02437]

Modules complete in this genome
* Serine biosynthesis, glycerate-3P => serine (M00020)
* Ectoine biosynthesis, aspartate => ectoine (M00033)
* Threonine biosynthesis, aspartate => homoserine => threonine (M00018)
